One subsystem of P_copri_DSM18205 (cumbof/muODE), a genome-scale metabolic model of an organism or community that the file does not name: 5 reactions and 3 genes.

- H+ + ATP + AMP <=> 2 ADP in the cytosol. ATP:AMP phosphotransferase (EC 2.7.4.3), encoded by NZ_GG662012_1_71.
- L-Aspartate + GTP + IMP => Phosphate + 2 H+ + GDP + Adenylosuccinate in the cytosol. IMP:L-aspartate ligase (GDP-forming) (EC 6.3.4.4), encoded by NZ_GG662014_1_559.
- Adenylosuccinate <=> AMP + Fumarate in the cytosol. N6-(1,2-dicarboxyethyl)AMP AMP-lyase (fumarate-forming) (EC 4.3.2.2), encoded by NZ_GG662014_1_829.
- SAICAR <=> H+ + Fumarate + AICAR in the cytosol. 1-(5'-Phosphoribosyl)-5-amino-4-(N-succinocarboxamide)-imidazole AMP-lyase (EC 4.3.2.2), encoded by NZ_GG662014_1_829.
- H+ + ATP + dAMP <=> ADP + dADP in the cytosol. ATP:dAMP phosphotransferase (EC 2.7.4.3), encoded by NZ_GG662012_1_71.

Genes: NZ_GG662012_1_71, NZ_GG662014_1_829, NZ_GG662014_1_559

Subsystem: adenosine ribonucleotides de novo biosynthesis